Arginine and proline metabolism in Blautia torques ERR1022325
Subsystem of AGORA2 Blautia torques ERR1022325, a genome-scale metabolic model of Blautia torques ERR1022325, version 2.01. It holds 14 reactions and 16 genes.

1. 5-deoxyadenosine nuclosidase (5DOAN)
   5-Deoxyadenosine + Water => 5-deoxyribose + Adenine  (cytosol)

2. acetylornithine transaminase (ACOTA), EC 2.6.1.11
   N(2)-acetyl-L-ornithine + 2-Oxoglutarate <=> 2-acetamido-5-oxopentanoate + L-glutamate  (cytosol)
   Genes: ERR1022325.contigs.RAST.CDS.1517

3. glutamate 5-kinase (GLU5K), EC 2.7.2.11
   ATP + L-glutamate => ADP + L-Glutamate 5-phosphate  (cytosol)
   Genes: ERR1022325.contigs.RAST.CDS.2404

4. Glutamate-5-semialdehyde dehydrogenase, reversible (G5SDr), EC 1.2.1.41
   L-Glutamate 5-phosphate + proton + Nicotinamide adenine dinucleotide phosphate - reduced <=> L-Glutamate 5-semialdehyde + Nicotinamide adenine dinucleotide phosphate + hydrogenphosphate  (cytosol)
   Genes: ERR1022325.contigs.RAST.CDS.346

5. ornithine transacetylase (ORNTAC), EC 2.3.1.35
   N(2)-acetyl-L-ornithine + L-glutamate <=> N-acetyl-L-glutamate(2-) + Ornithine  (cytosol)
   Genes: ERR1022325.contigs.RAST.CDS.1519

6. acetylglutamate kinase (ACGK), EC 2.7.2.8
   N-acetyl-L-glutamate(2-) + ATP => N-acetyl-L-gamma-glutamyl phosphate(3-) + ADP  (cytosol)
   Genes: ERR1022325.contigs.RAST.CDS.1518

7. Adenosylmethionine Decarboxylase (ADMDC), EC 4.1.1.50
   S-Adenosyl-L-methionine + proton => S-Adenosylmethioninamine + Carbon dioxide  (cytosol)

8. arginine decarboxylase (ARGDC), EC 4.1.1.19
   L-arginine + proton => agmatinium(2+) + Carbon dioxide  (cytosol)
   Genes: ERR1022325.contigs.RAST.CDS.511 or ERR1022325.contigs.RAST.CDS.108

9. agmatinase (AGMT), EC 3.5.3.11
   agmatinium(2+) + Water => Putrescine + Urea  (cytosol)
   Genes: ERR1022325.contigs.RAST.CDS.509

10. Carbamate kinase (CBMKr), EC 2.7.2.2
   ATP + Carbon dioxide + Ammonium <=> ADP + Carbamoyl phosphate + 2 proton  (cytosol)
   Genes: ERR1022325.contigs.RAST.CDS.2 or ERR1022325.contigs.RAST.CDS.2452

11. L-Erythro-4-Hydroxyglutamate:2-Oxoglutarate Aminotransferase (EHGLAT), EC 2.6.1.1
   2-Oxoglutarate + erythro-4-hydroxy-L-glutamate(1-) => 4-hydroxy-2-oxoglutarate(2-) + L-glutamate  (cytosol)
   Genes: ERR1022325.contigs.RAST.CDS.414 or ERR1022325.contigs.RAST.CDS.1139 or ERR1022325.contigs.RAST.CDS.1367

12. methylthioadenosine nucleosidase (MTAN), EC 3.2.2.16
   5-Methylthioadenosine + Water => 5-Methylthio-D-ribose + Adenine  (cytosol)
   Genes: (ERR1022325.contigs.RAST.CDS.1279 or ERR1022325.contigs.RAST.CDS.1334) and (ERR1022325.contigs.RAST.CDS.1279 or ERR1022325.contigs.RAST.CDS.1334)

13. L-ProlineNADP+ 5-oxidoreductase (P5CRyr), EC 1.5.1.2
   Nicotinamide adenine dinucleotide phosphate + L-proline <=> 1-Pyrroline-5-carboxylate + 2 proton + Nicotinamide adenine dinucleotide phosphate - reduced  (cytosol)
   Genes: ERR1022325.contigs.RAST.CDS.40

14. L-ProlineNAD+ 5-Oxidoreductase (PRO1x), EC 1.5.1.2, 1.5.99.8
   Nicotinamide adenine dinucleotide + L-proline => 1-Pyrroline-5-carboxylate + 2 proton + Nicotinamide adenine dinucleotide - reduced  (cytosol)
   Genes: ERR1022325.contigs.RAST.CDS.40